Pathway: Fructose and mannose metabolism - Klebsiella pneumoniae subsp. pneumoniae ATCC 43816 KPPR1
KEGG pathway kpt00051
Organism: Klebsiella pneumoniae subsp. pneumoniae ATCC 43816 KPPR1 (Prokaryotes > Bacteria > Enterobacteria > Klebsiella)
Projected from a reference pathway through KEGG orthologs, so not all of it need apply to this organism.
Class: Metabolism > Carbohydrate metabolism

GDP-Man biosynthesis, Fru-6P => GDP-Man (module M01000, complete in this genome)
(1) D-Fructose 6-phosphate <=> D-Mannose 6-phosphate. D-Mannose 6-phosphate <=> D-Fructose 6-phosphate (R00772, EC 5.3.1.8). Catalysed by mannose-6-phosphate isomerase: manA (VK055_0991).
(2) D-Mannose 6-phosphate <=> D-Mannose 1-phosphate (R01818, EC 5.4.2.8). Catalysed by phosphomannomutase: manB (VK055_5028).
(3) D-Mannose 1-phosphate => GDP-mannose. GTP + D-Mannose 1-phosphate <=> Diphosphate + GDP-mannose (R00885, EC 2.7.7.13). Catalysed by mannose-1-phosphate guanylyltransferase: manC (VK055_5027).

Further reactions
* D-Fructose => D-Fructose 6-phosphate. ATP + D-Fructose <=> ADP + D-Fructose 6-phosphate (R00760, EC 2.7.1.4). Catalysed by fructokinase: VK055_2033, VK055_2219, VK055_4438.
* D-Fructose 6-phosphate => D-Fructose 1,6-bisphosphate. ATP + D-Fructose 6-phosphate <=> ADP + D-Fructose 1,6-bisphosphate (R00756, EC 2.7.1.11). Catalysed by 6-phosphofructokinase 1: pfkA (VK055_3254); 6-phosphofructokinase 2: VK055_0273.
* D-Fructose 1,6-bisphosphate => D-Fructose 6-phosphate. D-Fructose 1,6-bisphosphate + H2O <=> D-Fructose 6-phosphate + Orthophosphate (R00762, EC 3.1.3.11). Catalysed by fructose-1,6-bisphosphatase II: glpX (VK055_3467); fructose-1,6-bisphosphatase I: VK055_2839.
* D-Fructose 1,6-bisphosphate <=> D-Glyceraldehyde 3-phosphate. D-Fructose 1,6-bisphosphate <=> Glycerone phosphate + D-Glyceraldehyde 3-phosphate (R01068, EC 4.1.2.13). Catalysed by fructose-bisphosphate aldolase, class II: fba (VK055_2206), fbaA (VK055_4128); fructose-bisphosphate aldolase, class I: VK055_4977.
* D-Glyceraldehyde 3-phosphate <=> Glycerone phosphate (R01015, EC 5.3.1.1). Catalysed by triosephosphate isomerase (TIM): tpiA2 (VK055_3463).
* D-Fructose 1-phosphate <=> Glycerone phosphate + D-Glyceraldehyde (R02568, EC 4.1.2.13). Catalysed by fructose-bisphosphate aldolase, class II: fba, fbaA; fructose-bisphosphate aldolase, class I: VK055_4977.
* D-Fructose 1-phosphate => D-Fructose 1,6-bisphosphate. ATP + D-Fructose 1-phosphate <=> ADP + D-Fructose 1,6-bisphosphate (R13203, EC 2.7.1.56). Catalysed by 1-phosphofructokinase: pfkB (VK055_4923).
* D-Fructose => D-Fructose 1-phosphate. Protein N(pi)-phospho-L-histidine + D-Fructose <=> Protein histidine + D-Fructose 1-phosphate (R03232, EC 2.7.1.202). Catalysed by fructose PTS system EIIA component: fruA (VK055_0751); fructose PTS system EIIB component: frwB (VK055_0752); fructose PTS system EIIBC or EIIC component: VK055_0753, VK055_4924.
* D-Mannose => D-Mannose 6-phosphate. Protein N(pi)-phospho-L-histidine + D-Mannose <=> Protein histidine + D-Mannose 6-phosphate (R02630, EC 2.7.1.191). Catalysed by mannose PTS system EIIAB component: manX (VK055_0117); mannose PTS system EIIC component: manY (VK055_0116); mannose PTS system EIID component: manZ (VK055_0115).
* L-Rhamnose <=> L-Rhamnulose (R02437, EC 5.3.1.14). Catalysed by L-rhamnose isomerase: rhaA (VK055_3265).
* L-Rhamnulose => L-Rhamnulose 1-phosphate. ATP + L-Rhamnulose <=> ADP + L-Rhamnulose 1-phosphate (R03014, EC 2.7.1.5). Catalysed by rhamnulokinase: rhaB (VK055_3264).
* L-Rhamnulose 1-phosphate => (S)-Lactaldehyde + Glycerone phosphate. L-Rhamnulose 1-phosphate <=> Glycerone phosphate + (S)-Lactaldehyde (R02263, EC 4.1.2.19). Catalysed by rhamnulose-1-phosphate aldolase: rhaD (VK055_3266).
* L-Rhamnonate => 2-Dehydro-3-deoxy-L-rhamnonate. L-Rhamnonate <=> 2-Dehydro-3-deoxy-L-rhamnonate + H2O (R03774, EC 4.2.1.90). Catalysed by L-rhamnonate dehydratase: rhmD (VK055_4863).
* 2-Dehydro-3-deoxy-L-rhamnonate => (S)-Lactaldehyde. 2-Dehydro-3-deoxy-L-rhamnonate <=> (S)-Lactaldehyde + Pyruvate (R02261, EC 4.1.2.53). Catalysed by 2-dehydro-3-deoxy-L-rhamnonate aldolase: VK055_4865.
* alpha-D-Glucose <=> D-Fructose (R00878, EC 5.3.1.5). Catalysed by xylose isomerase: VK055_0444, xylA2 (VK055_2722), xylA (VK055_3540).
* D-Sorbitol => Sorbitol 6-phosphate. Protein N(pi)-phospho-L-histidine + D-Sorbitol <=> Protein histidine + Sorbitol 6-phosphate (R05820, EC 2.7.1.198). Catalysed by glucitol/sorbitol PTS system EIIA component: VK055_1339, VK055_4477; glucitol/sorbitol PTS system EIIB component: VK055_4478; glucitol/sorbitol PTS system EIIC component: srlA (VK055_4479).
* Sorbitol 6-phosphate <=> Sorbose 1-phosphate. Sorbitol 6-phosphate + NADP+ <=> Sorbose 1-phosphate + NADPH + H+ (R03234, EC 1.1.1.-). Catalysed by L-sorbose 1-phosphate reductase: VK055_3072.
* Sorbitol 6-phosphate <=> D-Fructose 6-phosphate. Sorbitol 6-phosphate + NAD+ <=> D-Fructose 6-phosphate + NADH + H+ (R07133, EC 1.1.1.140). Catalysed by sorbitol-6-phosphate 2-dehydrogenase: VK055_3067, VK055_4476.
* L-Fucose <=> L-Fuculose (R03163, EC 5.3.1.25, 5.3.1.3). Catalysed by L-fucose/D-arabinose isomerase: fucI (VK055_4358).
* L-Fuculose => L-Fuculose 1-phosphate. ATP + L-Fuculose <=> ADP + L-Fuculose 1-phosphate (R03241, EC 2.7.1.51). Catalysed by L-fuculokinase: fucK (VK055_4357).
* L-Fuculose 1-phosphate => (S)-Lactaldehyde + Glycerone phosphate. L-Fuculose 1-phosphate <=> Glycerone phosphate + (S)-Lactaldehyde (R02262, EC 4.1.2.17). Catalysed by L-fuculose-phosphate aldolase: fucA (VK055_4360).
* D-Allose 6-phosphate <=> D-Allulose 6-phosphate (R09030, EC 5.3.1.6). Catalysed by ribose 5-phosphate isomerase B: rpiB (VK055_1338).
* D-Allulose 6-phosphate <=> D-Fructose 6-phosphate (R09031, EC 5.1.3.-). Catalysed by D-allulose-6-phosphate 3-epimerase: alsE (VK055_0750).
* L-Sorbose => Sorbose 1-phosphate. Protein N(pi)-phospho-L-histidine + L-Sorbose <=> Protein histidine + Sorbose 1-phosphate (R04076, EC 2.7.1.206). Catalysed by sorbose PTS system EIIA component: VK055_3068; sorbose PTS system EIIB component: manX2 (VK055_3069); sorbose PTS system EIIC component: manY2 (VK055_3070); sorbose PTS system EIID component: manZ2 (VK055_3071).
* alpha-L-Fucopyranose <=> beta-L-Fucopyranose (R10764, EC 5.1.3.29). Catalysed by L-fucose mutarotase: fucU (VK055_4356).
* D-Mannitol 1-phosphate <=> D-Fructose 6-phosphate. D-Mannitol 1-phosphate + NAD+ <=> D-Fructose 6-phosphate + NADH + H+ (R00758, EC 1.1.1.17). Catalysed by mannitol-1-phosphate 5-dehydrogenase: VK055_3527.
* Mannitol <=> D-Fructose. Mannitol + NAD+ <=> D-Fructose + NADH + H+ (R00868, EC 1.1.1.11). Catalysed by D-arabinitol 4-dehydrogenase: VK055_4983.
* D-Mannitol 1-phosphate <=> Mannitol. D-Mannitol 1-phosphate + H2O <=> Mannitol + Orthophosphate (R02167, EC 3.1.3.22). Catalysed by mannitol-1-/sugar-/sorbitol-6-phosphatase: VK055_4831; mannitol-1-/sugar-/sorbitol-6-/2-deoxyglucose-6-phosphatase: VK055_1216, VK055_4986.
* Mannitol => D-Mannitol 1-phosphate. Protein N(pi)-phospho-L-histidine + Mannitol <=> Protein histidine + D-Mannitol 1-phosphate (R02704, EC 2.7.1.197). Catalysed by mannitol PTS system EIIA component: VK055_0803; mannitol PTS system EIICBA or EIICB component: VK055_3528.

Modules complete in this genome
* GDP-Man biosynthesis, Fru-6P => GDP-Man (M01000)
